One subsystem of AGORA2 Escherichia coli O103H2 str CVM9450, a genome-scale metabolic model of Escherichia coli O103H2 str CVM9450, version 2.01: 182 reactions and 2 genes.

- 1-hydroxy S-ibuprofen-glucuronide + Water -> 1-hydroxy S-ibuprofen + D-glucuronate + proton in the cytosol. 1-hydroxy S-ibuprofen beta-glucuronidase, encoded by 1165941.3.1671_56.peg.
- 1-OH-midazolam-glucuronide + Water -> 1-OH-midazolam + D-glucuronate in the cytosol. 1-OH-midazolam-glucuronide beta-glucuronidase, encoded by 1165941.3.1671_56.peg.
- 2-hydroxy-atorvastatin-acyl-glucuronide + Water -> 2-hydroxy-atorvastatin-acid / ortho-hydroxy-atorvastatin acid + D-glucuronate + proton in the cytosol. 2-hydroxy-atorvastatin-acyl-glucuronide beta-glucuronidase, encoded by 1165941.3.1671_56.peg.
- 2-hydroxy-atorvastatin-lactone-glucuronide + Water -> 2-hydroxy-atorvastatin-lactone / ortho-hydroxy-atorvastatin lactone + D-glucuronate in the cytosol. 2-hydroxy-atorvastatin-lactone-glucuronide beta-glucuronidase, encoded by 1165941.3.1671_56.peg.
- 2-hydroxy S-ibuprofen-glucuronide + Water -> 2-hydroxy-S-ibuprofen + D-glucuronate + proton in the cytosol. 2-hydroxy-S-ibuprofen beta-glucuronidase, encoded by 1165941.3.1671_56.peg.
- 2-Hydroxy Carbamazepine Glucuronide + Water -> 2-Hydroxycarbamazepine + D-glucuronate in the cytosol. 2-Hydroxy Carbamazepine Glucuronide beta-glucuronidase, encoded by 1165941.3.1671_56.peg.
- 2-Hydroxymetronidazole Glucuronide + Water -> 2-Hydroxymetronidazole + D-glucuronate in the cytosol. 2-Hydroxymetronidazole Glucuronide beta-glucuronidase, encoded by 1165941.3.1671_56.peg.
- 3-hydroxy S-ibuprofen-glucuronide + Water -> 3-hydroxy S-ibuprofen + D-glucuronate + proton in the cytosol. 3-hydroxy S-ibuprofen beta-glucuronidase, encoded by 1165941.3.1671_56.peg.
- 3-Hydroxy Carbamazepine Glucuronide + Water -> 3-Hydroxycarbamazepine + D-glucuronate in the cytosol. 3-Hydroxy Carbamazepine Glucuronide beta-glucuronidase, encoded by 1165941.3.1671_56.peg.
- 3-Hydroxydesloratadine Glucuronide + Water -> 3-Hydroxydesloratadine + D-glucuronate in the cytosol. 3-Hydroxydesloratadine Glucuronide beta-glucuronidase, encoded by 1165941.3.1671_56.peg.
- 3-Hydroxy N-Desethylamiodarone Glucuronide (3-Hydroxy_MDEA_Glc) (M15) + Water -> 3-Hydroxy N-Desethylamiodarone (3-Hydroxy_MDEA) (M8) + D-glucuronate in the cytosol. 3-Hydroxy N-Desethylamiodarone Glucuronide (3-Hydroxy_MDEA_Glc) (M15) beta-glucuronidase, encoded by 1165941.3.1671_56.peg.
- 3-Hydroxymorphinan O-Glucuronide + Water -> 3-Hydroxymorphinan + D-glucuronate in the cytosol. 3-Hydroxymorphinan O-Glucuronide beta-glucuronidase, encoded by 1165941.3.1671_56.peg.
- 4-Dehydroxytempol 1-O-Glucuronide + Water -> 4-Dehydroxytempol + D-glucuronate + proton in the cytosol. 4-Dehydroxytempol 1-O-Glucuronide beta-glucuronidase, encoded by 1165941.3.1671_56.peg.
- 4-OH-midazolam-glucuronide + Water -> 4-OH-midazolam + D-glucuronate in the cytosol. 4-OH-midazolam-glucuronide beta-glucuronidase, encoded by 1165941.3.1671_56.peg.
- 4-Hydroxydiclofenac Glucuronide + Water -> 4-Hydroxydiclofenac + D-glucuronate + proton in the cytosol. 4-Hydroxydiclofenac Glucuronide beta-glucuronidase, encoded by 1165941.3.1671_56.peg.
- 4-Hydroxybenzyl Ketoprofen Glucuronide + Water -> 4-Hydroxybenzyl Ketoprofen + D-glucuronate + proton in the cytosol. 4-Hydroxybenzyl Ketoprofen Glucuronide beta-glucuronidase, encoded by 1165941.3.1671_56.peg.
- 4-Hydroxy Levamisole Glucuronide + Water -> 4-Hydroxy Levamisole (M1) + D-glucuronate in the cytosol. 4-Hydroxy Levamisole Glucuronide beta-glucuronidase, encoded by 1165941.3.1671_56.peg.
- 4-Hydroxymethamphetamine Glucuronide + Water -> 4-Hydroxymethamphetamine + D-glucuronate + proton in the cytosol. 4-Hydroxymethamphetamine Glucuronide beta-glucuronidase, encoded by 1165941.3.1671_56.peg.
- 4-Hydroxypropranolol Glucuronide + Water -> 4-Hydroxypropanolol + D-glucuronate in the cytosol. 4-Hydroxypropranolol Glucuronide beta-glucuronidase, encoded by 1165941.3.1671_56.peg.
- 4-Hydroxy Triazolam Glucuronide + Water -> 4-Hydroxytriazolam + D-glucuronate in the cytosol. 4-Hydroxy Triazolam Glucuronide beta-glucuronidase, encoded by 1165941.3.1671_56.peg.
- 4-Hydroxyvoriconazole Glucuronide + Water -> 4-Hydroxyvoriconazole + D-glucuronate + proton in the cytosol. 4-Hydroxyvoriconazole Glucuronide beta-glucuronidase, encoded by 1165941.3.1671_56.peg.
- 5-hydroxy-fluvastatin-glucuronide + Water -> 5-hydroxy-fluvastatin + D-glucuronate in the cytosol. 5-hydroxy-fluvastatin-glucuronide beta-glucuronidase, encoded by 1165941.3.1671_56.peg.
- 5-Hydroxy-Sulfapyridine-O-Glucuronide + Water -> 5-Hydroxy-Sulfapyridine + D-glucuronate + proton in the cytosol. 5-Hydroxy-Sulfapyridine-O-Glucuronide beta-glucuronidase, encoded by 1165941.3.1671_56.peg.
- 6-beta-OH-gliclazide-glucuronide + Water -> 6-beta-OH-gliclazide + D-glucuronate in the cytosol. 6-beta-OH-gliclazide-glucuronide beta-glucuronidase, encoded by 1165941.3.1671_56.peg.
- 6-hydroxy-fluvastatin-glucuronide + Water -> 6-hydroxy-fluvastatin + D-glucuronate in the cytosol. 6-hydroxy-fluvastatin-glucuronide beta-glucuronidase, encoded by 1165941.3.1671_56.peg.
- 7-beta-OH-gliclazide-glucuronide + Water -> 7-beta-OH-gliclazide + D-glucuronate in the cytosol. 7-beta-OH-gliclazide beta-glucuronidase, encoded by 1165941.3.1671_56.peg.
- 7-hydroxy-Efavirenz Glucuronide + Water -> 7-hydroxy-Efavirenz + D-glucuronate + proton in the cytosol. 7-hydroxy-Efavirenz Glucuronide beta-glucuronidase, encoded by 1165941.3.1671_56.peg.
- 8,14-Dihydroxyefavirenz Glucuronide + Water -> 8,14-Dihydroxyefavirenz + D-glucuronate + proton in the cytosol. 8 14-Dihydroxyefavirenz Glucuronide beta-glucuronidase, encoded by 1165941.3.1671_56.peg.
- 8-hydroxy-Efavirenz Glucuronide + Water -> 8-hydroxy-Efavirenz + D-glucuronate + proton in the cytosol. 8-hydroxy-Efavirenz Glucuronide beta-glucuronidase, encoded by 1165941.3.1671_56.peg.
- Acetaminophen glucuronide + Water -> acetaminophen/ paracetamol + D-glucuronate in the cytosol. Acetaminophen glucuronide beta-glucuronidase, encoded by 1165941.3.1671_56.peg.
- Acetaminophen Glucuronide + Water -> acetaminophen/ paracetamol + D-glucuronate in the cytosol. Acetaminophen Glucuronide beta-glucuronidase, encoded by 1165941.3.1671_56.peg.
- Acetyl 4-Aminobenzoylglycine Glucuronide + Water -> Acetyl 4-Aminobenzoylglycine + D-glucuronate in the cytosol. Acetyl 4-Aminobenzoylglycine Glucuronide beta-glucuronidase, encoded by 1165941.3.1671_56.peg.
- O2 [periplasm] + R788 (Fostamatinib) [periplasm] -> Carbon dioxide [periplasm] + proton [cytosol] + hydrogenphosphate [cytosol] + R406 [periplasm]. Glycerone Phosphate Phosphohydrolase (Fostamatinib), periplasmatic, no gene assigned.
- 4-Hydroxyalprazolam Glucuronide + Water -> 4-Hydroxyalprazolam + D-glucuronate in the cytosol. 4-Hydroxyalprazolam Glucuronide beta-glucuronidase, encoded by 1165941.3.1671_56.peg.
- Alpha-Hydroxyalprazolam Glucuronide + Water -> Alpha-Hydroxyalprazolam + D-glucuronate in the cytosol. Alpha-Hydroxyalprazolam Glucuronide beta-glucuronidase, encoded by 1165941.3.1671_56.peg.
- Desmethylalfentanil Glucuronide (AM14 Glucuronide) + Water -> Desmethylalfentanil (AM14) + D-glucuronate + proton in the cytosol. Desmethylalfentanil Glucuronide (AM14 Glucuronide) beta-glucuronidase, encoded by 1165941.3.1671_56.peg.
- AM1c-glucuronide (cyclosporine) + Water -> AM1c (cyclosporine) + D-glucuronate in the cytosol. AM1c-glucuronide (cyclosporine) beta-glucuronidase, encoded by 1165941.3.1671_56.peg.
- N-(4-Hydroxyphenyl)Propanamide Glucuronide (AM5 Glucuronide) + Water -> N-(4-Hydroxyphenyl)Propanamide (AM5) + D-glucuronate + proton in the cytosol. N-(4-Hydroxyphenyl)Propanamide Glucuronide (AM5 Glucuronide) beta-glucuronidase, encoded by 1165941.3.1671_56.peg.
- Desmethylnoralfentanil Glucuronide (AM6 Glucuronide) + Water -> Desmethylnoralfentanil (AM6) + D-glucuronate + proton in the cytosol. Desmethylnoralfentanil Glucuronide (AM6 Glucuronide) beta-glucuronidase, encoded by 1165941.3.1671_56.peg.
- Carboxylamiodarone Glucuronide (M19) + Water -> Carboxylamiodarone (M12) + D-glucuronate + proton in the cytosol. Carboxylamiodarone Glucuronide (M19) beta-glucuronidase, encoded by 1165941.3.1671_56.peg.
- Amiodarone Glucuronide (M16) + Water -> Amiodarone + D-glucuronate + proton in the cytosol. Amiodarone Glucuronide (M16) beta-glucuronidase, encoded by 1165941.3.1671_56.peg.
- Amantadine M6 Glucuronide + Water -> Oxidation Product Of M3 M6 + D-glucuronate in the cytosol. Amantadine M6 Glucuronide beta-glucuronidase, encoded by 1165941.3.1671_56.peg.
- 4-Aminobenzoylglycine Glucuronide + Water -> 4-Aminobenzoylglycine + D-glucuronate in the cytosol. 4-Aminobenzoylglycine Glucuronide beta-glucuronidase, encoded by 1165941.3.1671_56.peg.
- atorvastatin-acyl-glucuronide / G2 -> atorvastatin-lactone + D-glucuronate in the cytosol. atorvastatin-acyl-glucuronide / G2 beta-glucuronidase, encoded by 1165941.3.1671_56.peg.
- atorvastatin-ether-glucuronide -G1 + 2 Water -> atorvastatin-acid + 2 D-glucuronate in the cytosol. atorvastatin-ether-glucuronide -G1 beta-glucuronidase, encoded by 1165941.3.1671_56.peg.
- atorvastatin-lactone-ether-glucuronide / G3 + Water -> atorvastatin-lactone + D-glucuronate in the cytosol. atorvastatin-lactone-ether-glucuronide / G3 beta-glucuronidase, encoded by 1165941.3.1671_56.peg.
- Bis-(P-Hydroxy-Phenyl)-Pyridyl-2-Methane Glucuronide + Water -> (Bis-(P-Hydroxyphenyl)-Pyridyl-2-Methane + D-glucuronate + proton in the cytosol. Bis-(P-Hydroxy-Phenyl)-Pyridyl-2-Methane Glucuronide beta-glucuronidase, encoded by 1165941.3.1671_56.peg.
- BILR M10 + Water -> BILR 355 + D-glucuronate + proton in the cytosol. BILR M10 beta-glucuronidase, encoded by 1165941.3.1671_56.peg.
- BILR M12 + Water -> BILR M7 + D-glucuronate + proton in the cytosol. BILR M12 beta-glucuronidase, encoded by 1165941.3.1671_56.peg.
- BILR M15 + Water -> BILR M14 + D-glucuronate + proton in the cytosol. BILR M15 beta-glucuronidase, encoded by 1165941.3.1671_56.peg.
- BILR M16 + Water -> BILR 355 + D-glucuronate + proton in the cytosol. BILR M16 beta-glucuronidase, encoded by 1165941.3.1671_56.peg.
- Bosentan Glucuronide + Water -> Bosentan + D-glucuronate + proton in the cytosol. Bosentan Glucuronide beta-glucuronidase, encoded by 1165941.3.1671_56.peg.
- Benzoic Acid Glucuronide + Water -> benzoate + D-glucuronate + proton in the cytosol. Benzoic Acid Glucuronide beta-glucuronidase, encoded by 1165941.3.1671_56.peg.
- Chloramphenicol [periplasm] + proton [cytosol] + Nicotinamide adenine dinucleotide phosphate - reduced [cytosol] <-> Water [cytosol] + Nicotinamide adenine dinucleotide phosphate [cytosol] + Nitrosochloramphenicol [periplasm]. Chloramphenicol Microbiota nitroreduction, periplasmatic, no gene assigned.
- S-carboxy ibuprofen glucuronide + Water -> S-carboxy ibuprofen + D-glucuronate + proton in the cytosol. S-carboxy ibuprofen beta-glucuronidase, encoded by 1165941.3.1671_56.peg.
- Carbamazepine Glucuronide + Water -> Carbamazepine + D-glucuronate in the cytosol. Carbamazepine Glucuronide beta-glucuronidase, encoded by 1165941.3.1671_56.peg.
- 4 proton [cytosol] + 0.5 O2 [cytosol] + Ubiquinol-8 [cytosol] -> Water [cytosol] + 4 proton [periplasm] + Ubiquinone-8 [cytosol]. Cytochrome Cbb3 oxidase (Ubiquinol), periplasmatic, no gene assigned.
- CD6168 Glucuronide + Water -> CD6168 + D-glucuronate + 2 proton in the cytosol. CD6168 Glucuronide beta-glucuronidase, encoded by 1165941.3.1671_56.peg.
- Chloramphenicol 3-Glucuronide + Water -> Chloramphenicol + D-glucuronate in the cytosol. Chloramphenicol 3-Glucuronide beta-glucuronidase, encoded by 1165941.3.1671_56.peg.
- Carboxycelecoxib Glucuronide + Water -> Carboxycelecoxib + D-glucuronate + proton in the cytosol. Carboxycelecoxib Glucuronide beta-glucuronidase, encoded by 1165941.3.1671_56.peg.
- Celecoxib Glucuronide + Water -> Celecoxib + D-glucuronate in the cytosol. Celecoxib Glucuronide beta-glucuronidase, encoded by 1165941.3.1671_56.peg.
- Clopidogrel Acyl-Beta-D-Glucuronide + Water -> Clopidogrel Carboxylic Acid + D-glucuronate in the cytosol. Clopidogrel Acyl-Beta-D-Glucuronide beta-glucuronidase, encoded by 1165941.3.1671_56.peg.
- cerivastatin-M1-glucuronide + Water -> cerivastatin-M1 + D-glucuronate in the cytosol. cerivastatin-M1-glucuronide beta-glucuronidase, encoded by 1165941.3.1671_56.peg.
- cerivastatin-M23-glucuronide + Water -> cerivastatin-M23 + D-glucuronate in the cytosol. cerivastatin-M23-glucuronide beta-glucuronidase, encoded by 1165941.3.1671_56.peg.
- Clonazepam [periplasm] + 3 proton [cytosol] + 3 Nicotinamide adenine dinucleotide phosphate - reduced [cytosol] <-> 7-Aminoclonazepam [periplasm] + 2 Water [cytosol] + 3 Nicotinamide adenine dinucleotide phosphate [cytosol]. Clonazepam Microbiota nitroreduction, periplasmatic, no gene assigned.
- Deaminated Amiodarone Glucuronide (M14) + Water -> Deaminated Amiodarone (M5) + D-glucuronate in the cytosol. Deaminated Amiodarone Glucuronide (M14) beta-glucuronidase, encoded by 1165941.3.1671_56.peg.
- Diclofenac Acyl Glucuronide + Water -> Diclofenac + D-glucuronate + proton in the cytosol. Diclofenac Acyl Glucuronide beta-glucuronidase, encoded by 1165941.3.1671_56.peg.
- Di-N-Desethylamiodarone Glucuronide Conjugate (DDEA_Glc) + Water -> Di-N-Desethylamiodarone (DDEA) + D-glucuronate in the cytosol. Di-N-Desethylamiodarone Glucuronide Conjugate (DDEA_Glc) beta-glucuronidase, encoded by 1165941.3.1671_56.peg.
- Desmethylastemozole Glucuronide + Water -> Desmethylastemizole + D-glucuronate in the cytosol. Desmethylastemozole Glucuronide beta-glucuronidase, encoded by 1165941.3.1671_56.peg.
- Digoxin 16-Glucuronide + Water -> Digoxin + D-glucuronate + proton in the cytosol. Digoxin 16-Glucuronide beta-glucuronidase, encoded by 1165941.3.1671_56.peg.
- Deleobuvir Glucuronide + Water -> Deleobuvir + D-glucuronate + 2 proton in the cytosol. Deleobuvir Glucuronide beta-glucuronidase, encoded by 1165941.3.1671_56.peg.
- Donepezil Metabolite M11 + Water -> 6-O-Desmethyldonepezil + D-glucuronate in the cytosol. Donepezil Metabolite M11 beta-glucuronidase, encoded by 1165941.3.1671_56.peg.
- Donepezil Metabolite M12 + Water -> 5-O-Desmethyl Donepezil + D-glucuronate in the cytosol. Donepezil Metabolite M12 beta-glucuronidase, encoded by 1165941.3.1671_56.peg.
- Donepezil Metabolite M13 + Water -> Donepezil Metabolite M9 + D-glucuronate in the cytosol. Donepezil Metabolite M13 beta-glucuronidase, encoded by 1165941.3.1671_56.peg.
- Donepezil Metabolite M14 + Water -> Donepezil Metabolite M9 + D-glucuronate in the cytosol. Donepezil Metabolite M14 beta-glucuronidase, encoded by 1165941.3.1671_56.peg.
- Etravarine Dihydroxylated Glucuronide + Water -> Etravarine Dihydroxylated (M4, M5, M6) + D-glucuronate + proton in the cytosol. Etravarine Dihydroxylated Glucuronide beta-glucuronidase, encoded by 1165941.3.1671_56.peg.
- Dihydroxyvoriconazole Glucuronide + Water -> Dihydroxyvoriconazole + D-glucuronate + proton in the cytosol. Dihydroxyvoriconazole Glucuronide beta-glucuronidase, encoded by 1165941.3.1671_56.peg.
- Dextrorphan O-Glucuronide + Water -> Dextrorphan + D-glucuronate + proton in the cytosol. Dextrorphan O-Glucuronide beta-glucuronidase, encoded by 1165941.3.1671_56.peg.
- Efavirenz Glucuronide + Water -> Efavirenz + D-glucuronate + proton in the cytosol. Efavirenz Glucuronide beta-glucuronidase, encoded by 1165941.3.1671_56.peg.
- Eltrombopag Glucuronide (M2) + Water -> Eltrombopag + D-glucuronate + proton in the cytosol. Eltrombopag Glucuronide (M2) beta-glucuronidase, encoded by 1165941.3.1671_56.peg.
- Eltrombopag M4 (Glucuronide Conjugate) + Water -> D-glucuronate + proton + Sb_Y (Intermediate Of M4) in the cytosol. Eltrombopag M4 (Glucuronide Conjugate) beta-glucuronidase, encoded by 1165941.3.1671_56.peg.
- 17beta-estradiol 3-glucosiduronic acid + Water -> Estradiol c + D-glucuronate + proton in the cytosol. Estradiol-17-glucuronide beta-glucuronidase, encoded by 1165941.3.1671_56.peg.
- 16-Glucuronide-estriol + Water -> Estriol c + D-glucuronate + proton in the cytosol. Estriol-16-glucuronide beta-glucuronidase, encoded by 1165941.3.1671_56.peg.
- estrone 3-glucosiduronic acid + Water -> Estrone cytosol + D-glucuronate + proton in the cytosol. Estrone-3-glucuronide beta-glucuronidase, encoded by 1165941.3.1671_56.peg.
- Ezetimibe Glucuronide + Water -> Ezetimibe + D-glucuronate in the cytosol. Ezetimibe Glucuronide beta-glucuronidase, encoded by 1165941.3.1671_56.peg.
- 5-Fluorocytosine + Water + proton -> 5-Fluorouracil + Ammonium in the cytosol. Cytosine Deaminase (5-Fluorocytosine), encoded by 1165941.3.628.peg.
- 5-Fluorocytosine + Water + proton -> 5-Fluorouracil + Ammonium in the periplasm. Cytosine Deaminase (5-Fluorocytosine), periplasmatic, no gene assigned.
- fluvstatin-glucuronide + Water -> fluvastatin + D-glucuronate in the cytosol. fluvstatin-glucuronide beta-glucuronidase, encoded by 1165941.3.1671_56.peg.
- des-isopropyl-dihydro-fluvastatin-tetranor-glucuronide + Water -> des-isopropyl-dihydro-fluvastatin-tetranor + D-glucuronate in the cytosol. des-isopropyl-dihydro-fluvastatin-tetranor-glucuronide beta-glucuronidase, encoded by 1165941.3.1671_56.peg.
- Galantamine Glucuronide + Water -> D-glucuronate + Galantamine in the cytosol. Galantamine Glucuronide beta-glucuronidase, encoded by 1165941.3.1671_56.peg.
- Gemfibrozil 1-O-Beta-Glucuronide + Water -> D-glucuronate + Gemfibrozil + proton in the cytosol. Gemfibrozil 1-O-Beta-Glucuronide beta-glucuronidase, encoded by 1165941.3.1671_56.peg.
- M3 Glucuronide + Water -> D-glucuronate + Gemfibrozil M3 (Benzoic Acid Metabolite) + proton in the cytosol. M3 Glucuronide beta-glucuronidase, encoded by 1165941.3.1671_56.peg.
- M2 Glucuronide + Water -> D-glucuronate + Gemfibrozil M2 (Benzyl Alcohol Metabolite) + proton in the cytosol. M2 Glucuronide beta-glucuronidase, encoded by 1165941.3.1671_56.peg.
- M1 Glucuronide + Water -> D-glucuronate + Gemfibrozil M1 (4-Ring Hydroxylated Metabolite) + proton in the cytosol. M1 Glucuronide beta-glucuronidase, encoded by 1165941.3.1671_56.peg.
- glucuronide-thiomethyl-acetaminophen conjugate + Water -> D-glucuronate + thiomethyl-conjugate-acetaminophen in the cytosol. glucuronide-thiomethyl-acetaminophen conjugate beta-glucuronidase, encoded by 1165941.3.1671_56.peg.
- ATP [cytosol] + Water [cytosol] + potassium [periplasm] -> ADP [cytosol] + proton [periplasm] + potassium [cytosol] + hydrogenphosphate [cytosol]. H+/K+ Gastric/Non-Gastric P-ATPase And ABC ATPase, periplasmatic (EC 3.6.3.10, 3.6.3.12), no gene assigned.
- Water + Hesperetin 3,7-Diglucuronide -> D-glucuronate + Hesperetin 7-O-Glucuronide (Aglycone Of Hesperidin) in the cytosol. Hesperetin 3 7-Diglucuronide beta-glucuronidase, encoded by 1165941.3.1671_56.peg.
- Water + Hesperetin 7-O-Glucuronide (Aglycone Of Hesperidin) -> D-glucuronate + Hesperetin in the cytosol. Hesperetin 7-O-Glucuronide (Aglycone Of Hesperidin) beta-glucuronidase, encoded by 1165941.3.1671_56.peg.
- Water + Hesperetin 3,7-Diglucuronide -> D-glucuronate + Hesperetin 3-O-Glucuronide (Aglycone Of Hesperidin) in the cytosol. Hesperetin 3 7-Diglucuronide beta-glucuronidase, encoded by 1165941.3.1671_56.peg.
- Water + Hesperetin 3-O-Glucuronide (Aglycone Of Hesperidin) -> D-glucuronate + Hesperetin in the cytosol. Hesperetin 3-O-Glucuronide (Aglycone Of Hesperidin) beta-glucuronidase, encoded by 1165941.3.1671_56.peg.
- Water + Hesperetin 3-O-Glucuronide 7-Sulfate -> D-glucuronate + proton + Hesperetin 7-O-Sulfate in the cytosol. Hesperetin 3-O-Glucuronide 7-Sulfate beta-glucuronidase, encoded by 1165941.3.1671_56.peg.
- Water + Hesperetin 7-O-Glucuronide 3-Sulfate -> D-glucuronate + proton + Hesperetin 3-O-Sulfate in the cytosol. Hesperetin 7-O-Glucuronide 3-Sulfate beta-glucuronidase, encoded by 1165941.3.1671_56.peg.
- Water + ibuprofen acyl glucuronide -> D-glucuronate + proton + ibuprofen-S in the cytosol. ibuprofen acyl glucuronide beta-glucuronidase, encoded by 1165941.3.1671_56.peg.
- Water + Indomethacin Glucuronide -> D-glucuronate + proton + Indomethacin in the cytosol. Indomethacin Glucuronide beta-glucuronidase, encoded by 1165941.3.1671_56.peg.
- Water + Indanyl Glucuronide M1 -> D-glucuronate + proton + Indinavir in the cytosol. Indanyl Glucuronide M1 beta-glucuronidase, encoded by 1165941.3.1671_56.peg.
- Water + Isosorbide 5-Mononitrate 2-Beta-D-Glucuronide -> D-glucuronate + Isosorbide 5-Mononitrate in the cytosol. Isosorbide 5-Mononitrate 2-Beta-D-Glucuronide beta-glucuronidase, encoded by 1165941.3.1671_56.peg.
- Water + Ketoprofen Glucuronide -> D-glucuronate + proton + Ketoprofen (2-(3-Benzoylphenyl)Propionic Acid) in the cytosol. Ketoprofen Glucuronide beta-glucuronidase, encoded by 1165941.3.1671_56.peg.
- Water + Losartan-N1-glucuronide -> D-glucuronate + proton + Losartan in the cytosol. Losartan-N1-glucuronide beta-glucuronidase, encoded by 1165941.3.1671_56.peg.
- Water + Losartan-M4 (glucuronide derivative) -> D-glucuronate + proton + Losartan-E3174/ losartan-M6 in the cytosol. Losartan-M4 (glucuronide derivative) beta-glucuronidase, encoded by 1165941.3.1671_56.peg.
- Water + Losartan-N2-glucuronide / Losartan-M7 -> D-glucuronate + proton + Losartan in the cytosol. Losartan-N2-glucuronide / Losartan-M7 beta-glucuronidase, encoded by 1165941.3.1671_56.peg.
- Water + Midazolam-Glucuronide -> D-glucuronate + proton + Midazolam in the cytosol. Midazolam-glucuronide beta-glucuronidase, encoded by 1165941.3.1671_56.peg.
- Water + Midazolam Glucuronide -> D-glucuronate + Midazolam in the cytosol. Midazolam Glucuronide beta-glucuronidase, encoded by 1165941.3.1671_56.peg.
- Water + Misonidazole Glucuronide -> D-glucuronate + Misonidazole in the cytosol. Misonidazole Glucuronide beta-glucuronidase, encoded by 1165941.3.1671_56.peg.
- Water + Morphine 3-Glucuronide -> D-glucuronate + proton + Morphine in the cytosol. Morphine 3-Glucuronide beta-glucuronidase, encoded by 1165941.3.1671_56.peg.
- Water + Morphine 6-Glucuronide -> D-glucuronate + proton + Morphine in the cytosol. Morphine 6-Glucuronide beta-glucuronidase, encoded by 1165941.3.1671_56.peg.
- Water + Metronidazole Beta-D-Glucuronide -> D-glucuronate + Metronidazole in the cytosol. Metronidazole Beta-D-Glucuronide beta-glucuronidase, encoded by 1165941.3.1671_56.peg.
- Water + Nisoldipine (M5) Glucuronide -> D-glucuronate + proton + Nisoldipine (M5) in the cytosol. Nisoldipine (M5) Glucuronide beta-glucuronidase, encoded by 1165941.3.1671_56.peg.
- Water + proton + Norverapamil Glucuronide -> D-glucuronate + Norverapamil in the cytosol. Norverapamil Glucuronide beta-glucuronidase, encoded by 1165941.3.1671_56.peg.
- Norverapamil [cytosol] -> Norverapamil [periplasm]. beta-glucuronidase reaction product export Norverapamil, periplasmatic, no gene assigned.
- 3 proton [periplasm] + 3 Nicotinamide adenine dinucleotide phosphate - reduced [cytosol] + Nitrazepam, Benzalin, Neozepam [periplasm] <-> 7-Amino Nitrozepam [periplasm] + 2 Water [periplasm] + 3 Nicotinamide adenine dinucleotide phosphate [cytosol]. Nitrazepam Microbiota nitroreduction, periplasmatic, no gene assigned.
- N-Hydroxylated Phenacetin Glucuronide + Water -> N-Hydroxylated Phenacetin + D-glucuronate in the cytosol. N-Hydroxylated Phenacetin Glucuronide beta-glucuronidase, encoded by 1165941.3.1671_56.peg.
- Water + O-Desmethylepigalantamine Glucuronide -> D-glucuronate + O-Desmethylepigalantamine in the cytosol. O-Desmethylepigalantamine Glucuronide beta-glucuronidase, encoded by 1165941.3.1671_56.peg.
- Water + O-Desmethylgalantamine Glucuronide -> D-glucuronate + O-Desmethylgalantamine in the cytosol. O-Desmethylgalantamine Glucuronide beta-glucuronidase, encoded by 1165941.3.1671_56.peg.
- Water + Etravarine Monohydroxylated Glucuronide (M7) -> D-glucuronate + proton + Etravarine Monohydroxylated (M1, M2, M3) in the cytosol. Etravarine Monohydroxylated Glucuronide (M7) beta-glucuronidase, encoded by 1165941.3.1671_56.peg.
- Water + Phenobarbital O-Glucuronide -> D-glucuronate + P-Hydroxyphenobarbital in the cytosol. Phenobarbital O-Glucuronide beta-glucuronidase, encoded by 1165941.3.1671_56.peg.
- Water + 3-(3-Hydroxyphenyl)Propionate Glucuronide -> D-glucuronate + p-hydroxyphenylpropionic acid in the cytosol. 3-(3-Hydroxyphenyl)Propionate Glucuronide beta-glucuronidase, encoded by 1165941.3.1671_56.peg.
- Water + Phenacetin Glucuronide -> N-Hydroxylated Phenacetin + D-glucuronate in the cytosol. Phenacetin Glucuronide beta-glucuronidase, encoded by 1165941.3.1671_56.peg.
- Water + Probenecid Acyl Beta-D-Glucuronide -> D-glucuronate + proton + Probenecid in the cytosol. Probenecid Acyl Beta-D-Glucuronide beta-glucuronidase, encoded by 1165941.3.1671_56.peg.
- Water + Prontosil Glucuronide -> D-glucuronate + Prontosil in the cytosol. Prontosil Glucuronide beta-glucuronidase, encoded by 1165941.3.1671_56.peg.
- Water + Propranolol Glucuronide -> D-glucuronate + Propranolol in the cytosol. Propranolol Glucuronide beta-glucuronidase, encoded by 1165941.3.1671_56.peg.
- Water + Paroxetine Mii Glucuronide -> D-glucuronate + proton + Paroxetine Mii in the cytosol. Paroxetine Mii Glucuronide beta-glucuronidase, encoded by 1165941.3.1671_56.peg.
- Water + Paroxetine Mi Glucuronide -> D-glucuronate + proton + Paroxetine Mi in the cytosol. Paroxetine Mi Glucuronide beta-glucuronidase, encoded by 1165941.3.1671_56.peg.
- 2 Water + pitavastatin-glucuronide -> 2 D-glucuronate + 2 proton + pitavastatin in the cytosol. pitavastatin-glucuronide beta-glucuronidase, encoded by 1165941.3.1671_56.peg.
- Water + pravastatin glucuronide -> D-glucuronate + pravastatin in the cytosol. pravastatin glucuronide beta-glucuronidase, encoded by 1165941.3.1671_56.peg.
- Water + Lactam N-Glucuronide Of R406 -> D-glucuronate + proton + R406 in the cytosol. Lactam N-Glucuronide Of R406 beta-glucuronidase, encoded by 1165941.3.1671_56.peg.
- Water + Glucuronide R529 -> D-glucuronate + proton + R529 in the cytosol. Glucuronide R529 beta-glucuronidase, encoded by 1165941.3.1671_56.peg.
- Water + regorafenib-N-ß-glucuronide -> D-glucuronate + proton + Regorafenib in the cytosol. Regorafenib-glucuronide beta-glucuronidase, encoded by 1165941.3.1671_56.peg.
- Water + Repaglinide Acyl-Beta-D-Glucuronide -> D-glucuronate + proton + Repaglinide in the cytosol. Repaglinide Acyl-Beta-D-Glucuronide beta-glucuronidase, encoded by 1165941.3.1671_56.peg.
- Water + SKF 104557 Carbamyl Glucuronide -> Carbon dioxide + D-glucuronate + proton + SKF 104557 (N-Despropyl Ropinirole) in the cytosol. SKF 104557 Carbamyl Glucuronide beta-glucuronidase, encoded by 1165941.3.1671_56.peg.
- Water + SKF 96990 Glucuronide -> D-glucuronate + SKF 96990 in the cytosol. SKF 96990 Glucuronide beta-glucuronidase, encoded by 1165941.3.1671_56.peg.
- Water + SKF 89124 Glucuronide -> D-glucuronate + Hydroxy Ropinirole in the cytosol. SKF 89124 Glucuronide beta-glucuronidase, encoded by 1165941.3.1671_56.peg.
- 2 Water + rosuvastatin-glucuronide -> 2 D-glucuronate + 2 proton + rosuvastatin in the cytosol. rosuvastatin-glucuronide beta-glucuronidase, encoded by 1165941.3.1671_56.peg.
- R-6-Hydroxywarfarin Glucuronate + Water -> R-6-Hydroxywarfarin + D-glucuronate + 2 proton in the cytosol. R-6-Hydroxywarfarin Glucuronate beta-glucuronidase, encoded by 1165941.3.1671_56.peg.
- R-7-Hydroxy Warfarin Glucuronate + Water -> R-7-Hydroxywarfarin + D-glucuronate + 2 proton in the cytosol. R-7-Hydroxy Warfarin Glucuronate beta-glucuronidase, encoded by 1165941.3.1671_56.peg.
- R-8-Hydroxywarfarin Glucuronate + Water -> R-8-Hydroxywarfarin + D-glucuronate + 2 proton in the cytosol. R-8-Hydroxywarfarin Glucuronate beta-glucuronidase, encoded by 1165941.3.1671_56.peg.
- Water + SCH 488128 -> Ezetimibe + D-glucuronate in the cytosol. SCH 488128 beta-glucuronidase, encoded by 1165941.3.1671_56.peg.
- Water + SCH 57871 Glucuronide -> D-glucuronate + SCH 57871 in the cytosol. SCH 57871 Glucuronide beta-glucuronidase, encoded by 1165941.3.1671_56.peg.
- 2-Demethylmenaquinol 8 [cytosol] + selenate [periplasm] -> 2-Demethylmenaquinone 8 [cytosol] + Water [periplasm] + selenite [periplasm]. Selenate reductase (2-demethylmenaquinone), periplasmatic, no gene assigned.
- Menaquinol 8 [cytosol] + selenate [periplasm] -> Water [periplasm] + Menaquinone 8 [cytosol] + selenite [periplasm]. Selenate reductase (Menaquinol), periplasmatic, no gene assigned.
- Water + Nw 1689 Acyl Glucuronide -> D-glucuronate + proton + Nw 1689 (N-Dealkylated Safinamide) in the cytosol. Nw 1689 Acyl Glucuronide beta-glucuronidase, encoded by 1165941.3.1671_56.peg.
- Water + Sulfathiazole Glucuronide -> D-glucuronate + Sulfathiazole in the cytosol. Sulfathiazole Glucuronide beta-glucuronidase, encoded by 1165941.3.1671_56.peg.
- Water + simvastatin-acyl-glucuronide -> D-glucuronate + proton + simvastatin dihydroxy acid form in the cytosol. simvastatin-acyl-glucuronide beta-glucuronidase, encoded by 1165941.3.1671_56.peg.
- Water + 2-Sulfamoylacetylphenol Glucuronide -> D-glucuronate + proton + 2-Sulfamoylacetylphenol in the cytosol. 2-Sulfamoylacetylphenol Glucuronide beta-glucuronidase, encoded by 1165941.3.1671_56.peg.
- Water + SN38 glucuronide -> D-glucuronate + proton + SN-38 in the cytosol. SN38 glucuronide beta-glucuronidase, encoded by 1165941.3.1671_56.peg.
- Water + Sulfinpyrazone Glucuronide -> D-glucuronate + Sulfinpyrazone in the cytosol. Sulfinpyrazone Glucuronide beta-glucuronidase, encoded by 1165941.3.1671_56.peg.
- Water + Sulfinpyrazone Sulfone Glucuronide -> D-glucuronate + Sulfinpyrazone Sulfone in the cytosol. Sulfinpyrazone Sulfone Glucuronide beta-glucuronidase, encoded by 1165941.3.1671_56.peg.
- Water + Sitagliptin M3 (Ether Glucuronide Conjugate Of A Hydroxylated Derivative) -> D-glucuronate + Sitagliptin in the cytosol. Sitagliptin M3 (Ether Glucuronide Conjugate Of A Hydroxylated Derivative) beta-glucuronidase, encoded by 1165941.3.1671_56.peg.
- Water + proton + Sitagliptin M4 (N-Carbomyl Glucuronide Conjugate) -> Carbon dioxide + D-glucuronate + Sitagliptin in the cytosol. Sitagliptin M4 (N-Carbomyl Glucuronide Conjugate) beta-glucuronidase, encoded by 1165941.3.1671_56.peg.
- S-4-Hydroxywarfarin Glucuronate + Water -> S-4-Hydroxywarfarin + D-glucuronate + 2 proton in the cytosol. S-4-Hydroxywarfarin Glucuronate beta-glucuronidase, encoded by 1165941.3.1671_56.peg.
- S-6-Hydroxywarfarin Glucuronate + Water -> S-6-Hydroxywarfarin + D-glucuronate + 2 proton in the cytosol. S-6-Hydroxywarfarin Glucuronate beta-glucuronidase, encoded by 1165941.3.1671_56.peg.
- Water + N-(2-Methyl-3-Chlorophenyl)-Anthranilic Acid -> D-glucuronate + proton + Tolfenamic Acid in the cytosol. N-(2-Methyl-3-Chlorophenyl)-Anthranilic Acid beta-glucuronidase, encoded by 1165941.3.1671_56.peg.
- Water + Troglitazone Glucuronide -> D-glucuronate + Troglitazone in the cytosol. Troglitazone Glucuronide beta-glucuronidase, encoded by 1165941.3.1671_56.peg.
- 2 proton [periplasm] + Nicotinamide adenine dinucleotide - reduced [cytosol] + Nicotinamide adenine dinucleotide phosphate [cytosol] -> 2 proton [cytosol] + Nicotinamide adenine dinucleotide [cytosol] + Nicotinamide adenine dinucleotide phosphate - reduced [cytosol]. NAD(P) transhydrogenase, periplasmatic (EC 1.6.1.1), no gene assigned.
- Water + N-(2-Hydroxymethyl-3-Chlorophenyl)-Anthranilic Acid -> D-glucuronate + proton + Tolfenamic Acid 2 in the cytosol. N-(2-Hydroxymethyl-3-Chlorophenyl)-Anthranilic Acid beta-glucuronidase, encoded by 1165941.3.1671_56.peg.
- Water + N-(2-Hydroxymethyl-3-Chloro-4-Hydroxyphenyl)-Anthranilic Acid -> D-glucuronate + proton + Tolfenamic Acid 2A in the cytosol. N-(2-Hydroxymethyl-3-Chloro-4-Hydroxyphenyl)-Anthranilic Acid beta-glucuronidase, encoded by 1165941.3.1671_56.peg.
- Water + N-(2-Formyl-3-Chlorophenyl) Anthranilic Acid -> D-glucuronate + proton + Tolfenamic Acid 3 in the cytosol. N-(2-Formyl-3-Chlorophenyl) Anthranilic Acid beta-glucuronidase, encoded by 1165941.3.1671_56.peg.
- Water + Tolfenamic Acid M4A -> D-glucuronate + proton + Tolfenamic Acid 1A in the cytosol. Tolfenamic Acid M4A beta-glucuronidase, encoded by 1165941.3.1671_56.peg.
- Water + N-(2-Methyl-3- Chloro-4-Hydroxyphenyl)-Anthranilic Acid -> D-glucuronate + proton + Tolfenamic Acid 1A in the cytosol. N-(2-Methyl-3- Chloro-4-Hydroxyphenyl)-Anthranilic Acid beta-glucuronidase, encoded by 1165941.3.1671_56.peg.
- Water + Tolfenamic Acid M5A -> D-glucuronate + Tolfenamic Acid 1B in the cytosol. Tolfenamic Acid M5A beta-glucuronidase, encoded by 1165941.3.1671_56.peg.
- Water + Tolfenamic Acid M5B -> D-glucuronate + N-(2-Methyl-3-Chloro-5-Hydroxyphenyl)-Anthranilic Acid in the cytosol. Tolfenamic Acid M5B beta-glucuronidase, encoded by 1165941.3.1671_56.peg.
- Water + N-(2-Methyl-3-Chloro-5-Hydroxyphenyl)-Anthranilic Acid -> D-glucuronate + proton + Tolfenamic Acid 1B in the cytosol. N-(2-Methyl-3-Chloro-5-Hydroxyphenyl)-Anthranilic Acid beta-glucuronidase, encoded by 1165941.3.1671_56.peg.
- Water + N-(2-Carboxy-3-Chlorophenyl)-Anthranilic Acid -> D-glucuronate + proton + Tolfenamic Acid 4 in the cytosol. N-(2-Carboxy-3-Chlorophenyl)-Anthranilic Acid beta-glucuronidase, encoded by 1165941.3.1671_56.peg.
- Water + N-(2-Methyl-3-Chloro-4-Metoxyphenyl)-Anthranilic Acid -> D-glucuronate + proton + Tolfenamic Acid 1X in the cytosol. N-(2-Methyl-3-Chloro-4-Metoxyphenyl)-Anthranilic Acid beta-glucuronidase, encoded by 1165941.3.1671_56.peg.
- Water + Telmisartan Glucuronide -> D-glucuronate + proton + Telmisartan in the cytosol. Telmisartan Glucuronide beta-glucuronidase, encoded by 1165941.3.1671_56.peg.
- Water + Tolcapone N-Acetyl Amino Glucuronide -> D-glucuronate + Tolcapone N-Acetyl Amino Metabolite in the cytosol. Tolcapone N-Acetyl Amino Glucuronide beta-glucuronidase, encoded by 1165941.3.1671_56.peg.
- Water + Tolcapone Amine Glucuronide -> D-glucuronate + Tolcapone Amine Derivative in the cytosol. Tolcapone Amine Glucuronide beta-glucuronidase, encoded by 1165941.3.1671_56.peg.
- Water + Tolcapone 3-Beta-D-Glucuronide -> D-glucuronate + Tolcapone in the cytosol. Tolcapone 3-Beta-D-Glucuronide beta-glucuronidase, encoded by 1165941.3.1671_56.peg.
- Water + Tempol 1-O-Glucuronide And 4-O-Glucoside -> D-glucuronate + proton + Tempol 4-O-Glucoside in the cytosol. Tempol 1-O-Glucuronide And 4-O-Glucoside beta-glucuronidase, encoded by 1165941.3.1671_56.peg.
- Water + Tempol 4-O-Glucuronide -> D-glucuronate + proton + Tempol Hydroxylamine in the cytosol. Tempol 4-O-Glucuronide beta-glucuronidase, encoded by 1165941.3.1671_56.peg.
- Water + thiomethyl-sulphoxide-acetaminophen-glucuronide -> D-glucuronate + thiomethyl-sulphoxide-conjugate-acetaminophen in the cytosol. thiomethyl-sulphoxide-acetaminophen-glucuronide beta-glucuronidase, encoded by 1165941.3.1671_56.peg.
- 2 S-Adenosyl-L-homocysteine + Eltrombopag M3 (Glucuronide Conjugate) + 4 proton + 2 Nicotinamide adenine dinucleotide - reduced -> 2 S-Adenosyl-L-methionine + D-glucuronate + 2 Nicotinamide adenine dinucleotide + Sb-611855 (Intermediate Of M3) in the cytosol. Eltrombopag M3 (Glucuronide Conjugate) beta-glucuronidase, encoded by 1165941.3.1671_56.peg.
- S-Adenosyl-L-methionine + glucuronide-conjugate of 3-methoxy-acetaminophen + Water -> 3-methoxy-acetaminophen + S-Adenosyl-L-homocysteine + D-glucuronate + proton in the cytosol. glucuronide-conjugate of 3-methoxy-acetaminophen beta-glucuronidase, encoded by 1165941.3.1671_56.peg.

Subsystem: Drug metabolism